Pathway: Nitrotoluene degradation - Achromobacter sp. ES-001
KEGG pathway acha00633
Organism: Achromobacter sp. ES-001 (Prokaryotes > Bacteria > Betaproteobacteria > Achromobacter)
The steps and any description are KEGG's general ones. This genome's genes are matched to them by orthology.
Class: Metabolism > Xenobiotics biodegradation and metabolism

[Reactions]
* Trinitrotoluene => 4-Hydroxylamino-2,6-dinitrotoluene. Trinitrotoluene + 2 NADPH + 2 H+ <=> 4-Hydroxylamino-2,6-dinitrotoluene + 2 NADP+ + H2O (R08014, EC 1.-.-.-). Catalysed by N-ethylmaleimide reductase: KYT87_12240.
* Trinitrotoluene => 4-Hydroxylamino-2,6-dinitrotoluene. Trinitrotoluene + 2 NADH + 2 H+ <=> 4-Hydroxylamino-2,6-dinitrotoluene + 2 NAD+ + H2O (R08017, EC 1.-.-.-). Catalysed by N-ethylmaleimide reductase: KYT87_12240.
* Trinitrotoluene => 2-Hydroxylamino-4,6-dinitrotoluene. Trinitrotoluene + 2 NADH + 2 H+ <=> 2-Hydroxylamino-4,6-dinitrotoluene + 2 NAD+ + H2O (R08042, EC 1.-.-.-). Catalysed by N-ethylmaleimide reductase: KYT87_12240.
* 2,4-Dinitrotoluene => 4-Methyl-5-nitrocatechol. 2,4-Dinitrotoluene + NADH + Oxygen + H+ <=> 4-Methyl-5-nitrocatechol + NAD+ + Nitrite (R09233, EC 1.14.12.24). Catalysed by naphthalene 1,2-dioxygenase ferredoxin component: KYT87_04190.
